One subsystem of Shigella flexneri 2a str. 2457T_GCF_000007405.1.seed (wupeng1998/PEAR), a genome-scale metabolic model of Shigella flexneri 2a str. 2457T: 17 reactions and 15 genes.
The model file names no subsystems; reactions are grouped by the subsystem or pathway that their identifiers have in BiGG, VMH, KEGG or MetaCyc, so a group may be only a fragment of its pathway.

1. 5,6,7,8-tetrahydrobiopterin:NAD+ oxidoreductase, EC 1.5.1.34, 1.6.99.7
   NADH + H+ + Dihydrobiopterin <=> NAD + Tetrahydrobiopterin  (cytosol)
   Genes: WP_000351490.1

2. 5,6,7,8-tetrahydrobiopterin:NADP+ oxidoreductase, EC 1.5.1.34
   NADPH + H+ + Dihydrobiopterin <=> NADP + Tetrahydrobiopterin  (cytosol)
   Genes: WP_000351490.1

3. chorismate:L-glutamine aminotransferase, EC 2.6.1.85
   L-Glutamine + Chorismate <=> L-Glutamate + ADC  (cytosol)
   Genes: WP_000855039.1 or WP_000601855.1

4. 7,8-dihydropteroate:L-glutamate ligase (ADP-forming), EC 6.3.2.12, 6.3.2.17
   ATP + L-Glutamate + Dihydropteroate => ADP + Phosphate + H+ + Dihydrofolate  (cytosol)
   Genes: WP_000584565.1 and WP_000584565.1

5. Tetrahydrofolate:L-glutamate gamma-ligase (ADP-forming), EC 6.3.2.17
   ATP + L-Glutamate + Tetrahydrofolate => ADP + Phosphate + H+ + THF-L-glutamate  (cytosol)
   Genes: WP_000584565.1

6. 4-amino-4-deoxychorismate pyruvate-lyase, EC 4.1.3.38
   ADC => Pyruvate + H+ + ABEE  (cytosol)
   Genes: WP_000478698.1

7. 2-amino-4-hydroxy-6-hydroxymethyl-7,8-dihydropteridine-diphosphate:4-aminobenzoate 2-amino-4-hydroxydihydropteridine-6-methenyltransferase, EC 2.5.1.15
   ABEE + 2-Amino-4-hydroxy-6-hydroxymethyl-7-8-dihydropteridinediphosphate => PPi + H+ + Dihydropteroate  (cytosol)
   Genes: WP_000215147.1 or WP_001043260.1 or WP_000764731.1

8. 2-amino-4-hydroxy-6-hydroxymethyl-7,8-dihydropteridine:4-aminobenzoate 2-amino-4-hydroxydihydropteridine-6-methenyltransferase, EC 2.5.1.15
   ABEE + 6-hydroxymethyl dihydropterin <=> H2O + Dihydropteroate  (cytosol)
   Genes: WP_000215147.1 or WP_001043260.1 or WP_000764731.1

9. GTP 8,9-hydrolase, EC 3.5.4.16
   H2O + GTP => Formamidopyrimidine nucleoside triphosphate  (cytosol)
   Genes: WP_001139613.1

10. formamidopyrimidine nucleoside triphosphate amidohydrolase, EC 3.5.4.16
   H2O + Formamidopyrimidine nucleoside triphosphate <=> Formate + H+ + 2,5-Diaminopyrimidine nucleoside triphosphate  (cytosol)
   Genes: WP_001139613.1

11. 2,5-Diaminopyrimidine nucleoside triphosphate mutase, EC 3.5.4.16
   2,5-Diaminopyrimidine nucleoside triphosphate <=> 2,5-Diamino-6-(5'-triphosphoryl-3',4'-trihydroxy-2'-oxopentyl)- amino-4-oxopyrimidine  (cytosol)
   Genes: WP_001065670.1 or WP_001139613.1

12. 2-Amino-4-hydroxy-6-(erythro-1,2,3-trihydroxypropyl) dihydropteridine triphosphate hydrolase, EC 3.5.4.16
   2,5-Diamino-6-(5'-triphosphoryl-3',4'-trihydroxy-2'-oxopentyl)- amino-4-oxopyrimidine => H2O + 7,8-Dihydroneopterin 3'-triphosphate  (cytosol)
   Genes: WP_000798874.1 or WP_001139613.1

13. Dihydroneopterin triphosphate pyrophosphatase, EC 3.6.1.-, 3.6.1.67
   H2O + 7,8-Dihydroneopterin 3'-triphosphate => PPi + 2 H+ + Dihydroneopterin phosphate  (cytosol)
   Genes: WP_001300367.1

14. 2-Amino-4-hydroxy-6-(erythro-1,2,3-trihydroxypropyl) dihydropteridine triphosphate phosphohydrolase (alkaline optimum), EC 3.1.3.1
   3 H2O + 7,8-Dihydroneopterin 3'-triphosphate => 3 Phosphate + 3 H+ + Dihydroneopterin  (cytosol)
   Genes: WP_005053287.1

15. 2-amino-4-hydroxy-6-(D-erythro-1,2,3-trihydroxypropyl)-7,8-dihydropteridine glycolaldehyde-lyase, EC 4.1.2.25
   Dihydroneopterin <=> Glycolaldehyde + 6-hydroxymethyl dihydropterin  (cytosol)
   Genes: WP_001295541.1

16. ATP:2-amino-4-hydroxy-6-hydroxymethyl-7,8-dihydropteridine 6'-pyrophosphotransferase, EC 2.7.6.3
   ATP + 6-hydroxymethyl dihydropterin => AMP + H+ + 2-Amino-4-hydroxy-6-hydroxymethyl-7-8-dihydropteridinediphosphate  (cytosol)
   Genes: WP_000215147.1

17. 7-aminomethyl-7-carbaguanine:NADP+ oxidoreductase, EC 1.7.1.13
   2 NADP + Base Q <=> 2 NADPH + 3 H+ + 7-Cyano-7-deazaguanine  (cytosol)
   Genes: WP_000100422.1

Subsystem: Folate biosynthesis